Cardiolipin Biosynthesis CL(12:0/15:0/18:1(9Z)/25:0) (PW006905)

Organism: Saccharomyces cerevisiae S288C
Source: YMDB

Proteins
Probable 1-acyl-sn-glycerol-3-phosphate acyltransferase (SLC1, YDL052C, P33333); Glycerol-3-phosphate O-acyltransferase 1 (GPT1, YBL011W, P32784); Glycerol-3-phosphate O-acyltransferase 2 (GPT2, YKR067W, P36148); Lysophospholipid acyltransferase (ALE1, YOR175C, Q08548); CDP-diacylglycerol--glycerol-3-phosphate 3-phosphatidyltransferase (PGS1, YCL004W, P25578); Phosphatidate cytidylyltransferase (CDS1, YBR029C, P38221); Cardiolipin synthase (CRD1, YDL142C, Q07560); Lipase 5 (TGL5, YOR081C, Q12043); Lipase 4 (TGL4, YKR089C, P36165); Phosphatidylglycerophosphatase GEP4, mitochondrial (GEP4, YHR100C, P38812); Taz1p (N1NWI7); Cld1p (N1P9W4); Mitochondrial distribution and morphology protein 35 (MDM35, YKL053C-A, O60200); Mitochondrial distribution and morphology protein 10 (MDM10, YAL010C, P18409); Maintenance of mitochondrial morphology protein 1 (MMM1, YLL006W, P41800); Mitochondrial distribution and morphology protein 34 (MDM34, YGL219C, P53083); Phosphatidate cytidylyltransferase, mitochondrial (TAM41, YGR046W, P53230); Protein UPS1, mitochondrial (UPS1, YLR193C, Q05776); Lysophosphatidic acid:oleoyl-CoA acyltransferase 1 (LOA1, YPR139C, Q06508); Mitochondrial distribution and morphology protein 12 (MDM12, YOL009C, Q92328)

Metabolites
Coenzyme A; Glycerol 3-phosphate; Pyrophosphate; LPA(16:0/0:0); Cytidine triphosphate; Palmityl-CoA; Dihydroxyacetone phosphate; Cytidine monophosphate; NADPH; NADP; hexadec-2-enoyl-CoA; palmitoyl-CoA; hydron; water; phosphate; PA(16:0/16:1(9Z)); CL(12:0/15:0/18:1(9Z)/25:0); 1-MLCL(0:0/12:0/15:0/18:1(9Z)); 2-MLCL(12:0/15:0/18:1(9Z)/0:0); CDP-DG(12:0/15:0); CDP-DG(18:1(9Z)/25:0); PA(12:0/15:0); PGP(16:0/16:0); PG(16:0/16:0); Glycerone phosphate

Reactions of these enzymes among the pathway's metabolites
1. PA(12:0/15:0) + Hydrogen Ion + Cytidine triphosphate => Pyrophosphate + CDP-DG(12:0/15:0); enzyme: Phosphatidate cytidylyltransferase (CDS1), Phosphatidate cytidylyltransferase, mitochondrial (TAM41)
2. CDP-DG(12:0/15:0) + Glycerol 3-phosphate => PGP(16:0/16:0) + Hydrogen Ion + Cytidine monophosphate; enzyme: CDP-diacylglycerol--glycerol-3-phosphate 3-phosphatidyltransferase (PGS1)
3. PGP(16:0/16:0) + water => phosphate + PG(16:0/16:0); enzyme: Phosphatidylglycerophosphatase GEP4, mitochondrial (GEP4)
4. PG(16:0/16:0) + CDP-DG(18:1(9Z)/25:0) => Cytidine monophosphate + Hydrogen Ion + CL(12:0/15:0/18:1(9Z)/25:0); enzyme: Cardiolipin synthase (CRD1)
5. CL(12:0/15:0/18:1(9Z)/25:0) => 1-MLCL(0:0/12:0/15:0/18:1(9Z)); enzyme: Cld1p (N1P9W4)
6. 2-MLCL(12:0/15:0/18:1(9Z)/0:0) => CL(12:0/15:0/18:1(9Z)/25:0); enzyme: Taz1p (N1NWI7)